Tetrahydrobiopterin metabolism in Klebsiella pneumoniae subsp pneumoniae KPNIH18
Subsystem of AGORA2 Klebsiella pneumoniae subsp pneumoniae KPNIH18, a genome-scale metabolic model of Klebsiella pneumoniae subsp pneumoniae KPNIH18, version 2.01. It holds 3 reactions and 2 genes.
Reactions are grouped by the subsystem they have in other AGORA2 strains.

1. 6, 7-Dihydropteridine Reductase, EC 1.5.1.34
   6,7-dihydrobiopterin + H+ + NADH → NAD+ + 5,6,7,8-tetrahydrobiopterin  (cytoplasm)
   Genes: KPNIH18_RS05255

2. GTP Cyclohydrolase I, EC 3.5.4.16
   GTP + H2O → 7,8-dihydroneopterin 3-triphosphate(4-) + Formate + H+  (cytoplasm)
   Genes: 1128952.3.104_1.peg

3. NADPH:6, 7-Dihydropteridine Oxidoreductase Ec:1.5.1.34
   6,7-dihydrobiopterin + H+ + NADPH → NADP+ + 5,6,7,8-tetrahydrobiopterin  (cytoplasm)
   Genes: KPNIH18_RS05255